One subsystem of SRR9206140.asm1 (Gibbons-Lab/2021_microbiome_course_data), a genome-scale metabolic model of an organism or community that the file does not name: 5 reactions and 5 genes.
The model file names no subsystems; reactions are grouped by the subsystem or pathway that their identifiers have in BiGG, VMH, KEGG or MetaCyc, so a group may be only a fragment of its pathway.

1. Acetyl-CoA synthase (propionate), EC 6.2.1.17
   ATP + CoA + Propionate (n-C3:0) => AMP + Propanoyl-CoA + Diphosphate  (cytosol)
   Genes: k141_112_47
   MetaNetX MNXR95222

2. PACPT_1
   CoA + Propionyladenylate <=> AMP + Propanoyl-CoA  (cytosol)
   Genes: k141_112_47 or k141_46_86

3. Propionyl-CoA carboxylase, EC 6.4.1.3
   ATP + Bicarbonate + Propanoyl-CoA => ADP + H+ + (S)-Methylmalonyl-CoA + Phosphate  (cytosol)
   Genes: k141_53_17 or k141_54_111 or k141_58_102
   Rhea 23720, 23721; KEGG R01859; MetaNetX MNXR103100

4. APAT_1
   ATP + Propionate (n-C3:0) <=> Propionyladenylate + Diphosphate  (cytosol)
   Genes: k141_112_47 or k141_46_86

5. (S)-Methylmalonate semialdehyde:NAD+ oxidoreductase (CoA-propanoylating), EC 1.2.1.27
   CoA + (S)-Methylmalonate semialdehyde + NAD+ => CO2 + NADH + Propanoyl-CoA  (cytosol)
   Rhea 31047, 31048; KEGG R00935; MetaNetX MNXR101666

Genes: k141_112_47, k141_46_86, k141_53_17, k141_54_111, k141_58_102

Subsystem: Propanoate metabolism